One subsystem of blankName (bioengtaltech/eciYali5-GEM), a genome-scale metabolic model of Yarrowia lipolytica CLIB122: 29 reactions and 26 genes.

reaction | equation | compartment | EC | gene rule | PMID
threonyl-tRNA synthetase | ATP + L-threonine + tRNA(Thr) + 4.41098 prot_Q6CHF9 -> diphosphate + AMP + Thr-tRNA(Thr)_C14H24NO12PR2(C5H8O6PR)n | cytoplasm | - | YALI0A09427g | -
threonyl-tRNA synthetase | ATP + L-threonine + tRNA(Thr) + 5.05619 prot_Q6C234 -> diphosphate + AMP + Thr-tRNA(Thr)_C14H24NO12PR2(C5H8O6PR)n | cytoplasm | - | YALI0F11231g | -
threonyl-tRNA synthetase | ATP [mitochondrion] + L-threonine [mitochondrion] + tRNA(Thr), mitchondrial [mitochondrion] + 4.41098 prot_Q6CHF9 [cytoplasm] -> diphosphate [mitochondrion] + AMP [mitochondrion] + Thr-tRNA(Thr)_C14H24NO12PR2(C5H8O6PR)n [mitochondrion] | several | - | YALI0A09427g | -
threonyl-tRNA synthetase | ATP [mitochondrion] + L-threonine [mitochondrion] + tRNA(Thr), mitchondrial [mitochondrion] + 5.05619 prot_Q6C234 [cytoplasm] -> diphosphate [mitochondrion] + AMP [mitochondrion] + Thr-tRNA(Thr)_C14H24NO12PR2(C5H8O6PR)n [mitochondrion] | several | - | YALI0F11231g | -
tyrosyl-tRNA synthetase | ATP + L-tyrosine + tRNA(Tyr) + 2.62669 prot_Q6CBV3 -> diphosphate + AMP + Tyr-tRNA(Tyr) | cytoplasm | - | YALI0C15224g | -
tyrosyl-tRNA synthetase | ATP [mitochondrion] + L-tyrosine [mitochondrion] + tRNA(Tyr), mitchondrial [mitochondrion] + 0.263447 prot_Q6C474 [cytoplasm] -> diphosphate [mitochondrion] + AMP [mitochondrion] + Tyr-tRNA(Tyr) [mitochondrion] | several | - | YALI0E29139g | -
alanyl-tRNA synthetase | L-alanine + ATP + tRNA(Ala) + 0.242211 prot_Q6CFS9 -> diphosphate + Ala-tRNA(Ala)_C13H22NO11PR2(C5H8O6PR)n + AMP | cytoplasm | - | YALI0B04180g | -
arginyl-tRNA synthetase | ATP + L-arginine + tRNA(Arg) + 0.34731 prot_Q6C5H6 -> diphosphate + Arg-tRNA(Arg)_C21H33N9O11PR(C5H8O6PR)n + AMP | cytoplasm | - | YALI0E17985g | -
arginyl-tRNA synthetase | L-arginine [mitochondrion] + tRNA(Arg), mitchondrial [mitochondrion] + ATP [mitochondrion] + 0.34731 prot_Q6C5H6 [cytoplasm] -> diphosphate [mitochondrion] + Arg-tRNA(Arg)_C21H33N9O11PR(C5H8O6PR)n [mitochondrion] + AMP [mitochondrion] | several | - | YALI0E17985g | -
Asparaginyl-tRNA synthetase | ATP + L-asparagine + tRNA(Asn) + 1.60441 prot_Q6C6Z7 -> diphosphate + Asn-tRNA(Asn)_C14H23N2O12PR2(C5H8O6PR)n + AMP | cytoplasm | - | YALI0E05005g | -
asparaginyl-tRNA synthetase, miotchondrial | L-asparagine [mitochondrion] + tRNA(Asn), mitchondrial [mitochondrion] + ATP [mitochondrion] + 1.46238 prot_Q6C700 [cytoplasm] -> diphosphate [mitochondrion] + Asn-tRNA(Asn)_C14H23N2O12PR2(C5H8O6PR)n [mitochondrion] + AMP [mitochondrion] | several | - | YALI0E04939g | -
Aspartyl-tRNA synthetase | ATP + L-aspartate + tRNA(Asp) + 0.859834 prot_Q6C868 -> diphosphate + Asp-tRNA(Asp)_C14H22NO13PR2(C5H8O6PR)n + AMP | cytoplasm | - | YALI0D22264g | -
Aspartyl-tRNA synthetase | L-aspartate [mitochondrion] + tRNA(Asp), mitchondrial [mitochondrion] + ATP [mitochondrion] + 3.01368 prot_Q6C0A5 [cytoplasm] -> diphosphate [mitochondrion] + Asp-tRNA(Asp)_C14H22NO13PR2(C5H8O6PR)n [mitochondrion] + AMP [mitochondrion] | several | - | YALI0F26433g | -
cysteinyl-tRNA synthetase | ATP + L-cysteine + tRNA(Cys) + 0.16349 prot_Q6C909 -> diphosphate + Cys-tRNA(Cys)_C18H26N6O11PSR(C5H8O6PR)n + AMP | cytoplasm | - | YALI0D15268g | -
glutaminyl-tRNA synthetase | L-glutamine + ATP + tRNA(Gln) + 4.61993 prot_Q6CD53 -> diphosphate + Gln-tRNA(Gln)_C20H29N7O12PR(C5H8O6PR)n + AMP | cytoplasm | - | YALI0C03674g | -
glutamyl-tRNA synthetase | ATP + L-glutamate + tRNA(Glu) + 6.39553 prot_Q6C4A4 -> diphosphate + Glu-tRNA(Glu)_C20H28N6O13PR(C5H8O6PR)n + AMP | cytoplasm | - | YALI0E28468g | -
glutamyl-tRNA synthetase | L-glutamate [mitochondrion] + ATP [mitochondrion] + tRNA(Glu), mitchondrial [mitochondrion] + 7.41351 prot_Q6C5H9 [cytoplasm] -> diphosphate [mitochondrion] + AMP [mitochondrion] + Glu-tRNA(Glu)_C20H28N6O13PR(C5H8O6PR)n [mitochondrion] | several | - | YALI0E17919g | -
glycyl-tRNA synthetase | ATP + L-glycine + tRNA(Gly) + 5.83282 prot_Q6C5W5 -> diphosphate + Gly-tRNA(Gly)_C12H20NO11PR2(C5H8O6PR)n + AMP | cytoplasm | - | YALI0E14597g | -
histidyl-tRNA synthetase | ATP + L-histidine + tRNA(His) + 0.419875 prot_Q6C624 -> diphosphate + His-tRNA(His)_C16H24N3O11PR2(C5H8O6PR)n + AMP | cytoplasm | - | YALI0E13123g | -
histidyl-tRNA synthetase | ATP [mitochondrion] + L-histidine [mitochondrion] + tRNA(His), mitchondrial [mitochondrion] + 0.419875 prot_Q6C624 [cytoplasm] -> diphosphate [mitochondrion] + AMP [mitochondrion] + His-tRNA(His)_C16H24N3O11PR2(C5H8O6PR)n [mitochondrion] | several | - | YALI0E13123g | -
lysyl-tRNA synthetase | ATP + L-lysine + tRNA(Lys) + 0.406182 prot_Q6C1H2 -> diphosphate + Lys-tRNA(Lys) + AMP | cytoplasm | - | YALI0F16291g | -
lysyl-tRNA synthetase | ATP [mitochondrion] + L-lysine [mitochondrion] + tRNA(Lys), mitchondrial [mitochondrion] + 0.373894 prot_Q6C814 [cytoplasm] -> diphosphate [mitochondrion] + AMP [mitochondrion] + Lys-tRNA(Lys) [mitochondrion] | several | - | YALI0D23639g | -
methionyl-tRNA synthetase | ATP + L-methionine + tRNA(Met) + 0.927844 prot_Q6BZY8 -> diphosphate + Met-tRNA(Met)_C20H30N6O11PSR(C5H8O6PR)n + AMP | cytoplasm | - | YALI0F29843g | -
methionyl-tRNA synthetase | ATP [mitochondrion] + L-methionine [mitochondrion] + tRNA(Met), mitchondrial [mitochondrion] + 0.676389 prot_Q6CAE1 [cytoplasm] -> diphosphate [mitochondrion] + AMP [mitochondrion] + Met-tRNA(Met)_C20H30N6O11PSR(C5H8O6PR)n [mitochondrion] | several | - | YALI0D03619g | -
phenylalanyl-tRNA synthetase | ATP + L-phenylalanine + tRNA(Phe) + 0.0306859 prot_Q6C4X4 + 0.0255201 prot_Q6C8V7 -> diphosphate + AMP + Phe-tRNA(Phe)_C19H26NO11PR2(C5H8O6PR)n | cytoplasm | - | YALI0E22979g and YALI0D16643g | -
phenylalanyl-tRNA synthetase | ATP [mitochondrion] + L-phenylalanine [mitochondrion] + tRNA(Phe), mitchondrial [mitochondrion] + 0.0235098 prot_Q6CBI1 [cytoplasm] -> diphosphate [mitochondrion] + AMP [mitochondrion] + Phe-tRNA(Phe)_C19H26NO11PR2(C5H8O6PR)n [mitochondrion] | several | - | YALI0C18535g | -
prolyl-tRNA synthetase | ATP + L-proline + tRNA(Pro) + 0.822242 prot_Q6C6Z6 -> H+_p+1 + diphosphate + AMP + Pro-tRNA(Pro) | cytoplasm | - | YALI0E05027g | -
seryl-tRNA synthetase | ATP + L-serine + tRNA(Ser) + 3.71866 prot_Q6CFL2 -> diphosphate + AMP + Ser-tRNA(Ser)_C13H22NO12PR2(C5H8O6PR)n | cytoplasm | - | YALI0B05918g | -
seryl-tRNA synthetase | ATP + L-serine + tRNA(Ser) + 3.70983 prot_Q6C350 -> diphosphate + AMP + Ser-tRNA(Ser)_C13H22NO12PR2(C5H8O6PR)n | cytoplasm | - | YALI0F02629g | -

Genes: YALI0A09427g, YALI0F11231g, YALI0C15224g, YALI0E29139g, YALI0B04180g, YALI0E17985g, YALI0E05005g, YALI0E04939g, YALI0D22264g, YALI0F26433g, YALI0D15268g, YALI0C03674g, YALI0E28468g, YALI0E17919g, YALI0E14597g, YALI0E13123g, YALI0F16291g, YALI0D23639g, YALI0F29843g, YALI0D03619g, YALI0E22979g, YALI0D16643g, YALI0C18535g, YALI0E05027g, YALI0B05918g, YALI0F02629g

Subsystem: Aminoacyl-tRNA biosynthesis